Pathway: Valine, leucine and isoleucine biosynthesis - Pseudomonas sp. DY-1
KEGG pathway psdy00290
Organism: Pseudomonas sp. DY-1 (Prokaryotes > Bacteria > other Gammaproteobacteria > Pseudomonas)
Projected from a reference pathway through KEGG orthologs, so not all of it need apply to this organism.
Only part of this genome's gene assignments is listed here.
Class: Metabolism > Amino acid metabolism

[Reactions]
  Pyruvate => (S)-2-Acetolactate. (S)-2-Acetolactate + CO2 <=> 2 Pyruvate (R00226, EC 2.2.1.6). Catalysed by acetolactate synthase I/III small subunit: ilvN (D6Z43_24260).
  2-Oxobutanoate => (S)-2-Aceto-2-hydroxybutanoate. Pyruvate + 2-Oxobutanoate <=> (S)-2-Aceto-2-hydroxybutanoate + CO2 (R08648, EC 2.2.1.6). Catalysed by acetolactate synthase I/III small subunit: ilvN.
  L-Threonine => 2-Oxobutanoate. L-Threonine <=> 2-Oxobutanoate + Ammonia (R00996, EC 4.3.1.19). Catalysed by threonine dehydratase: ilvA (D6Z43_05085), ilvA (D6Z43_18565).
  (R)-2-Methylmalate => 2-Methylmaleate. (R)-2-Methylmalate <=> 2-Methylmaleate + H2O (R03896, EC 4.2.1.35). Catalysed by 3-isopropylmalate/(R)-2-methylmalate dehydratase small subunit: leuD (D6Z43_09950).
  2-Methylmaleate => D-erythro-3-Methylmalate. 2-Methylmaleate + H2O <=> D-erythro-3-Methylmalate (R03898, EC 4.2.1.35). Catalysed by 3-isopropylmalate/(R)-2-methylmalate dehydratase small subunit: leuD.
  D-erythro-3-Methylmalate => 2-Oxobutanoate. 2-Oxobutanoate + CO2 + NADH + H+ <=> D-erythro-3-Methylmalate + NAD+ (R00994, EC 1.1.1.85). Catalysed by 3-isopropylmalate dehydrogenase: leuB (D6Z43_09940).
  alpha-Isopropylmalate <=> 2-Isopropylmaleate. alpha-Isopropylmalate <=> 2-Isopropylmaleate + H2O (R03968, EC 4.2.1.33). Catalysed by 3-isopropylmalate/(R)-2-methylmalate dehydratase small subunit: leuD.
  (2R,3S)-3-Isopropylmalate <=> 2-Isopropylmaleate. (2R,3S)-3-Isopropylmalate <=> 2-Isopropylmaleate + H2O (R04001, EC 4.2.1.33). Catalysed by 3-isopropylmalate/(R)-2-methylmalate dehydratase small subunit: leuD.
  (2R,3S)-3-Isopropylmalate <=> (2S)-2-Isopropyl-3-oxosuccinate. (2R,3S)-3-Isopropylmalate + NAD+ <=> (2S)-2-Isopropyl-3-oxosuccinate + NADH + H+ (R04426, EC 1.1.1.85). Catalysed by 3-isopropylmalate dehydrogenase: leuB.
  3-Methyl-2-oxobutanoic acid <=> L-Valine. L-Valine + Pyruvate <=> 3-Methyl-2-oxobutanoic acid + L-Alanine (R01215, EC 2.6.1.66). Catalysed by alanine-synthesizing transaminase: D6Z43_08410.

[Modules complete in this genome]
  Isoleucine biosynthesis, threonine => 2-oxobutanoate => isoleucine (M00570)
